ArabidopsisCoreModel (emilpaulitz/PCM): Cysteine and methionine metabolism,
Organism: Arabidopsis thaliana
8 reactions and 5 genes.

1. O-acetyl-L-serine:thiosulfate 2-amino-2-carboxyethyltransferase (R03132), EC 2.5.1.144
   O-Acetyl-L-serine + Thiosulfate -> H+ + Acetate + S-Sulfo-L-cysteine  (chloroplast)
   Genes: CS26 [At3g03630]
   Note: Imported from aragem model, gpr from Uniprot

2. O-succinyl-L-homoserine succinate-lyase (deaminating; 2-oxobutanoate-forming) (R00999), EC 2.5.1.48
   H2O + O-Succinyl-L-homoserine -> Ammonia + 2-Oxobutanoate + Succinate  (chloroplast)
   Note: Imported from aragem model, gpr from Uniprot

3. L-serine hydro-lyase (R00590), EC 4.3.1.17
   L-Serine -> H2O + Dehydroalanine  (chloroplast)
   Note: Evidence and GPR from Uniprot or BRENDA

4. L-cysteine hydrogen-sulfide-lyase (deaminating; pyruvate-forming) (R00782), EC 4.4.1.1, 4.4.1.13, 4.4.1.28
   H2O + L-Cysteine -> H+ + Pyruvate + Ammonia + Hydrogen sulfide  (chloroplast)
   Genes: CBL [At3g57050]

5. O-phospho-L-serine:hydrogen-sulfide 2-amino-2-carboxyethyltransferase (R07274), EC 2.5.1.47
   H+ + Hydrogen sulfide + O-Phosphoserine -> Orthophosphate + L-Cysteine  (chloroplast)
   Genes: OASB [At2g43750] or CS26 [At3g03630]

6. L-Cysteine:2-oxoglutarate aminotransferase (R00895), EC 2.6.1.1
   H+ + 2-Oxoglutarate + L-Cysteine <-> L-Glutamate + Mercaptopyruvate  (chloroplast)
   Genes: AAT [At2g22250] or ASP5 [At4g31990]

7. cysteine racemase (R00903), EC 5.1.1.10
   L-Cysteine -> D-Cysteine  (chloroplast)
   Note: Evidence and GPR from Uniprot or BRENDA

8. D-cysteine sulfide-lyase (deaminating; pyruvate-forming) (R01874), EC 4.4.1.15
   H2O + D-Cysteine -> H+ + Pyruvate + Ammonia + Hydrogen sulfide  (chloroplast)
   Note: Imported from aragem model, gpr from Uniprot

Genes: CBL, AAT, ASP5, OASB, CS26